156 (SBRG/bigg_models): Threonine and Lysine Metabolism
Organism: an organism or community that the file does not name
19 reactions and 19 genes.

- L-Aspartate + ATP ⇌ 4-Phospho-L-aspartate + ADP in the cytosol. Aspartate kinase (EC 2.7.2.4), encoded by LF82_2259 or LF82_1327 or LF82_1239.
- L-Aspartate 4-semialdehyde + NADP+ + Phosphate ⇌ 4-Phospho-L-aspartate + H+ + NADPH in the cytosol. Aspartate-semialdehyde dehydrogenase (EC 1.2.1.11), encoded by LF82_0161.
- L-Allo-threonine + NADP+ ⇌ NADPH + H+ + L-2-Amino-3-oxobutanoate in the cytosol. L-allo-threonine dehydrogenase (EC 1.1.1.381), encoded by LF82_2829.
- H+ + L-2-Amino-3-oxobutanoate → Aminoacetone + CO2 in the cytosol. L-2-amino-3-oxobutanoate decarboxylation (spontaneous) (EC 1.1.1.381), spontaneous (no gene).
- NADH + Aminoacetone + H+ ⇌ 1-Aminopropan-2-ol + NAD+ in the cytosol. Aminopropanol dehydrogenase reversible (EC 1.1.1.75, 2.3.1.37), encoded by LF82_0835.
- L-Homoserine + NADP+ ⇌ H+ + NADPH + L-Aspartate 4-semialdehyde in the cytosol. Homoserine dehydrogenase (NADPH) (EC 1.1.1.3), encoded by LF82_1327 or LF82_2259.
- Pyruvate + L-Aspartate 4-semialdehyde → H+ + 2,3-Dihydrodipicolinate + 2 H2O in the cytosol. Dihydrodipicolinate synthase, encoded by LF82_0437.
- NADPH + H+ + 2,3-Dihydrodipicolinate → 2,3,4,5-Tetrahydrodipicolinate + NADP+ in the cytosol. Dihydrodipicolinate reductase (NADPH) (EC 1.3.1.26), encoded by LF82_0438.
- H2O + 2,3,4,5-Tetrahydrodipicolinate + Succinyl-CoA → N-Succinyl-2-L-amino-6-oxoheptanedioate + CoA in the cytosol. Tetrahydrodipicolinate succinylase (EC 2.3.1.117), encoded by LF82_0439.
- 2-Oxoglutarate + N-Succinyl-LL-2,6-diaminoheptanedioate ⇌ N-Succinyl-2-L-amino-6-oxoheptanedioate + L-Glutamate in the cytosol. Succinyldiaminopimelate transaminase (EC 2.6.1.17), encoded by LF82_0119.
- L-Homoserine + ATP → H+ + O-Phospho-L-homoserine + ADP in the cytosol. Homoserine kinase (EC 2.7.1.39), encoded by LF82_2260.
- O-Phospho-L-homoserine + H2O → Phosphate + L-Threonine in the cytosol. Threonine synthase (EC 4.2.3.1), encoded by LF82_2261.
- L-Threonine → Acetaldehyde + Glycine in the cytosol. THRAi, encoded by LF82_0891 or LF82_1236.
- H2O + L-Threonine O-3-phosphate → Phosphate + L-Threonine in the periplasm. Phospho-L-threonine phosphatase (periplasmic) (EC 3.1.3), encoded by LF82_0099.
- N-Succinyl-LL-2,6-diaminoheptanedioate + H2O → Succinate + LL-2,6-Diaminoheptanedioate in the cytosol. Succinyl-diaminopimelate desuccinylase (EC 3.5.1.18), encoded by LF82_0440.
- LL-2,6-Diaminoheptanedioate ⇌ meso-2,6-Diaminoheptanedioate in the cytosol. Diaminopimelate epimerase (EC 5.1.1.7), encoded by LF82_0441.
- H+ + meso-2,6-Diaminoheptanedioate → L-Lysine + CO2 in the cytosol. Diaminopimelate decarboxylase (EC 4.1.1.20), encoded by LF82_1238.
- L-Lysine + H+ → 1,5-Diaminopentane + CO2 in the cytosol. Lysine decarboxylase (EC 4.1.1.18), encoded by LF82_1172.
- L-Allo-threonine → Acetaldehyde + Glycine in the cytosol. THRA2i, encoded by LF82_0891 or LF82_1236.

Genes: LF82_0835, LF82_0161, LF82_2259, LF82_1327, LF82_1239, LF82_2829, LF82_1238, LF82_0441, LF82_0438, LF82_0437, LF82_2260, LF82_1172, LF82_0099, LF82_0440, LF82_0119, LF82_0439, LF82_0891, LF82_1236, LF82_2261